One subsystem of blankName (saracardoso/Metabolic_Models), a genome-scale metabolic model of Homo sapiens: 4034 reactions and 586 genes (part 2 of 22).

153. MAR06157
   glutathionyl-leukotriene C4 [cytosol] + HCO3- [cytosol] + leukotriene F4 [extracellular] ⇌ glutathionyl-leukotriene C4 [extracellular] + HCO3- [extracellular] + leukotriene F4 [cytosol]
   Genes: SLCO1B1
   Evidence: PMID 14579113, 11076396
   MetaNetX MNXR106148

154. MAR06163
   glutathionyl-leukotriene C4 [cytosol] + HCO3- [cytosol] + prostaglandin A1 [extracellular] ⇌ glutathionyl-leukotriene C4 [extracellular] + HCO3- [extracellular] + prostaglandin A1 [cytosol]
   Genes: SLCO1B1
   Evidence: PMID 14579113, 11076396
   MetaNetX MNXR106154

155. MAR06196
   glutathionyl-leukotriene C4 [cytosol] + HCO3- [cytosol] + prostaglandin F1alpha [extracellular] ⇌ glutathionyl-leukotriene C4 [extracellular] + HCO3- [extracellular] + prostaglandin F1alpha [cytosol]
   Genes: SLCO1B1
   Evidence: PMID 14579113, 11076396
   MetaNetX MNXR106187

156. MAR06143
   20-hydroxy-arachidonate [cytosol] + HCO3- [extracellular] + S-glutathionyl-2-4-dinitrobenzene [extracellular] → 20-hydroxy-arachidonate [extracellular] + HCO3- [cytosol] + S-glutathionyl-2-4-dinitrobenzene [cytosol]
   Genes: SLCO1B1
   Evidence: PMID 14579113, 11076396
   MetaNetX MNXR106134 Closed in the default model.

157. MAR01878
   HCO3- [cytosol] + taurocholate [extracellular] → HCO3- [extracellular] + taurocholate [cytosol]
   Genes: SLCO1A2 or SLCO4A1 or SLCO1B3 or SLCO1B1
   MetaNetX MNXR104742 Closed in the default model.

158. MAR06144
   20-hydroxy-arachidonate [cytosol] + HCO3- [extracellular] + S-glutathionyl-ethacrynic acid [extracellular] → 20-hydroxy-arachidonate [extracellular] + HCO3- [cytosol] + S-glutathionyl-ethacrynic acid [cytosol]
   Genes: SLCO1B1
   Evidence: PMID 14579113, 11076396
   MetaNetX MNXR106135 Closed in the default model.

159. MAR01899
   HCO3- [cytosol] + noradrenaline [extracellular] + S-glutathionyl-2-4-dinitrobenzene [cytosol] → HCO3- [extracellular] + noradrenaline [cytosol] + S-glutathionyl-2-4-dinitrobenzene [extracellular]
   Genes: SLC7A9 or SLCO1A2 or SLCO1B3
   Evidence: PMID 14579113
   MetaNetX MNXR106301 Closed in the default model.

160. MAR06225
   GSH [cytosol] + HCO3- [cytosol] + prostaglandin A2 [extracellular] ⇌ GSH [extracellular] + HCO3- [extracellular] + prostaglandin A2 [cytosol]
   Genes: SLCO2A1
   Evidence: PMID 11076394, 11076396, 14579113
   MetaNetX MNXR106217

161. MAR06227
   GSH [cytosol] + HCO3- [cytosol] + prostaglandin B2 [extracellular] ⇌ GSH [extracellular] + HCO3- [extracellular] + prostaglandin B2 [cytosol]
   Genes: SLCO2A1
   Evidence: PMID 11076394, 11076396, 14579113
   MetaNetX MNXR106219

162. Bicarbonate Transport (HCl/ (Hcl/NaHCO3 Exchange)
   chloride [cytosol] + H+ [cytosol] + HCO3- [extracellular] + Na+ [extracellular] ⇌ chloride [extracellular] + H+ [extracellular] + HCO3- [cytosol] + Na+ [cytosol]
   Genes: SLC4A8 or SLC4A10
   Evidence: PMID 14722772
   MetaNetX MNXR101904

163. MAR04956
   2 chloride [extracellular] + K+ [extracellular] + Na+ [extracellular] → 2 chloride [cytosol] + K+ [cytosol] + Na+ [cytosol]
   Genes: SLC12A2 or SLC12A1
   Evidence: PMID 12739168, 8640224
   MetaNetX MNXR101968 Closed in the default model.

164. MAR05990
   chloride [cytosol] + K+ [cytosol] → chloride [extracellular] + K+ [extracellular]
   Genes: SLC12A7 or SLC12A4 or SLC12A5 or SLC12A6
   Evidence: PMID 12739168, 8663127
   MetaNetX MNXR100930 Closed in the default model.

165. MAR05454
   chloride [extracellular] + 2 Na+ [extracellular] + taurine [extracellular] → chloride [cytosol] + 2 Na+ [cytosol] + taurine [cytosol]
   Genes: SLC6A6
   Evidence: PMID 12719981 Closed in the default model.

166. Betaine Transport by Bgt
   betaine [extracellular] + chloride [extracellular] + Na+ [extracellular] ⇌ betaine [cytosol] + chloride [cytosol] + Na+ [cytosol]
   Genes: SLC6A12

167. MAR08890
   betaine [cytosol] → betaine [mitochondria]
   MetaNetX MNXR100317 Closed in the default model.

168. GABA Transport by Bgt
   4-aminobutyrate [extracellular] + chloride [extracellular] + Na+ [extracellular] ⇌ 4-aminobutyrate [cytosol] + chloride [cytosol] + Na+ [cytosol]
   Genes: SLC6A12

169. MAR07738
   3 4-aminobutyrate [cytosol] + ATP [cytosol] + H2O [cytosol] → 3 4-aminobutyrate [extracellular] + ADP [cytosol] + H+ [cytosol] + Pi [cytosol]
   Genes: SLC32A1
   MetaNetX MNXR99916 Closed in the default model.

170. MAR04691
   4-aminobutyrate [extracellular] + 2 Na+ [extracellular] → 4-aminobutyrate [cytosol] + 2 Na+ [cytosol]
   Genes: SLC6A13 or SLC6A12 or SLC6A11 or SLC6A1 Closed in the default model.

171. MAR04692
   4-aminobutyrate [cytosol] ⇌ 4-aminobutyrate [mitochondria]
   MetaNetX MNXR94993

172. GABA Secretion via Secretory Vesicle (ATP Driven)
   4-aminobutyrate [cytosol] + ATP [cytosol] + H2O [cytosol] → 4-aminobutyrate [extracellular] + ADP [cytosol] + H+ [cytosol] + Pi [cytosol]
   Genes: SLC32A1
   Evidence: PMID 12750892, 15383652
   MetaNetX MNXR99916 Closed in the default model.

173. MAR08354
   4-aminobutyrate [extracellular] + H+ [extracellular] → 4-aminobutyrate [cytosol] + H+ [cytosol]
   Genes: SLC36A1
   MetaNetX MNXR94994 Closed in the default model.

174. MAR09604
   4-aminobutyrate [extracellular] + 2 chloride [extracellular] + 3 Na+ [extracellular] → 4-aminobutyrate [cytosol] + 2 chloride [cytosol] + 3 Na+ [cytosol]
   Genes: SLC6A12 Closed in the default model.

175. 2-Methylbutyrylglycine Transport, Extracellular
   chloride [cytosol] + 3 Na+ [cytosol] + 2-methylbutyrylglycine [cytosol] → chloride [extracellular] + 3 Na+ [extracellular] + 2-methylbutyrylglycine [extracellular]
   Genes: SLC6A5
   Evidence: PMID 16899062, 2345678, 15817498, 12719981 Closed in the default model.

176. MAR05455
   chloride [extracellular] + glycine [extracellular] + 2 Na+ [extracellular] → chloride [cytosol] + glycine [cytosol] + 2 Na+ [cytosol]
   Genes: SLC6A9 or SLC6A14
   Evidence: PMID 12719981 Closed in the default model.

177. 3-Methyl-Crotonyl-Glycine Transport, Extracellular
   chloride [cytosol] + 3 Na+ [cytosol] + 3-methylcrotonoylglycine [cytosol] → chloride [extracellular] + 3 Na+ [extracellular] + 3-methylcrotonoylglycine [extracellular]
   Genes: SLC6A5
   Evidence: PMID 20649585, 12719981 Closed in the default model.

178. MAR05457
   chloride [extracellular] + glycine [extracellular] + 3 Na+ [extracellular] → chloride [cytosol] + glycine [cytosol] + 3 Na+ [cytosol]
   Genes: SLC6A5 Closed in the default model.

179. Isovalerylglycine Transport, Extracellular
   chloride [cytosol] + 3 Na+ [cytosol] + isovalerylglycine [cytosol] ⇌ chloride [extracellular] + 3 Na+ [extracellular] + isovalerylglycine [extracellular]
   Genes: SLC6A5
   Evidence: PMID 20649585, 12719981

180. MAR06058
   chloride [extracellular] → chloride [cytosol]
   Genes: SLC26A7 or SLC26A9
   Evidence: PMID 12811560
   Rhea 29825, 29823; MetaNetX MNXR96797 Closed in the default model.

181. CLCFTRtm
   chloride [cytosol] → chloride [mitochondria]
   Rhea 29826, 29823 Closed in the default model.

182. Chloride Hydroxide Mitochondrial Transport
   hydroxide [cytosol] + chloride [mitochondria] → chloride [cytosol] + hydroxide [mitochondria] Closed in the default model.

183. MAR08747
   2 hydroxide [mitochondria] + thiamin-PP [cytosol] → 2 hydroxide [cytosol] + thiamin-PP [mitochondria]
   MetaNetX MNXR104824 Closed in the default model.

184. MAR06533
   2 chloride [extracellular] + hydroxide [cytosol] → 2 chloride [cytosol] + hydroxide [extracellular]
   Genes: SLC26A6 Closed in the default model.

185. MAR07682
   5-formyl-THF [cytosol] + hydroxide [extracellular] → 5-formyl-THF [extracellular] + hydroxide [cytosol]
   Genes: SLC19A1
   Evidence: PMID 9602167
   MetaNetX MNXR95074 Closed in the default model.

186. 5-Formyltetrahydrofolate Transport via Anion Exchange
   5-formyl-THF [extracellular] + H2O [cytosol] ⇌ 5-formyl-THF [cytosol] + H2O [extracellular]
   Genes: SLC19A1
   Evidence: PMID 11375437, 14770311
   MetaNetX MNXR95074

187. MAR07685
   hydroxide [extracellular] + THF [cytosol] ⇌ hydroxide [cytosol] + THF [extracellular]
   Genes: SLC19A1
   Evidence: PMID 9602167
   MetaNetX MNXR104811

188. MAR07686
   hydroxide [cytosol] + thiamin-P [extracellular] → hydroxide [extracellular] + thiamin-P [cytosol]
   Genes: SLC19A1
   Evidence: PMID 9602167
   MetaNetX MNXR104822 Closed in the default model.

189. MAR07683
   5-methyl-THF [cytosol] + hydroxide [extracellular] → 5-methyl-THF [extracellular] + hydroxide [cytosol]
   Genes: SLC19A1
   Evidence: PMID 9602167
   MetaNetX MNXR95089 Closed in the default model.

190. MAR03916
   5-methyl-THF [cytosol] ⇌ 5-methyl-THF [extracellular]
   Genes: FOLR1 or FOLR3
   MetaNetX MNXR95088

191. 5-Methyltetrahydrofolate Transport via Anion Exchange
   5-methyl-THF [extracellular] + H2O [cytosol] → 5-methyl-THF [cytosol] + H2O [extracellular]
   Genes: SLC19A1
   Evidence: PMID 11375437, 14770311
   MetaNetX MNXR95089 Closed in the default model.

192. MAR08745
   hydroxide [cytosol] + thiamin-P [mitochondria] → hydroxide [mitochondria] + thiamin-P [cytosol]
   MetaNetX MNXR104822 Closed in the default model.

193. Thiamine Monophosphate Transport, Mitochondrial
   H2O [mitochondria] + thiamin-P [cytosol] → H2O [cytosol] + thiamin-P [mitochondria]
   Evidence: PMID 12014993, 9755848
   MetaNetX MNXR104822 Closed in the default model.

194. Hydroxyprogesterone Transport, Antiport
   20alpha-hydroxy-4-pregnen-3-one [extracellular] + hydroxide [cytosol] → 20alpha-hydroxy-4-pregnen-3-one [cytosol] + hydroxide [extracellular]
   Genes: SLC19A1
   Evidence: PMID 17687501 Closed in the default model.

195. MAR07977
   20alpha-hydroxy-4-pregnen-3-one [cytosol] ⇌ 20alpha-hydroxy-4-pregnen-3-one [extracellular]
   MetaNetX MNXR95899

196. Hydroxyprogesterone Transport, Active
   20alpha-hydroxy-4-pregnen-3-one [extracellular] + ATP [cytosol] + H2O [cytosol] + Na+ [extracellular] → 20alpha-hydroxy-4-pregnen-3-one [cytosol] + ADP [cytosol] + H+ [cytosol] + Na+ [cytosol] + Pi [cytosol]
   Evidence: PMID 14980004 Closed in the default model.

197. MAR07684
   folate [cytosol] + hydroxide [extracellular] → folate [extracellular] + hydroxide [cytosol]
   Genes: SLC19A1
   Evidence: PMID 9602167
   MetaNetX MNXR99613 Closed in the default model.

198. MAR05007
   folate [extracellular] → folate [cytosol]
   Genes: FOLR1 or FOLR3 or FOLR2
   Evidence: PMID 14739191, 14977409, 14998787, 16109384, 16171773, 16750224
   MetaNetX MNXR105408 Closed in the default model.

199. MAR05006
   folate [cytosol] → folate [mitochondria]
   Evidence: PMID 14739191, 14977409, 14998787, 16109384, 16171773, 16750224
   MetaNetX MNXR105408

200. Folate Transport via Anion Antiport, EC 3.1.3.11
   folate [extracellular] + H2O [cytosol] ⇌ folate [cytosol] + H2O [extracellular]
   Genes: SLC19A1
   Evidence: PMID 11375437, 14770311
   MetaNetX MNXR99613

201. Folate Transport by ABCa11
   ATP [cytosol] + folate [cytosol] + H2O [cytosol] → ADP [cytosol] + folate [extracellular] + H+ [cytosol] + Pi [cytosol]
   Genes: ABCB4 or ABCC2 or ABCC1 or ABCC5 or ABCG2 or ABCC11 or ABCC4 Closed in the default model.

202. Transport of Folate
   folate [extracellular] + H+ [extracellular] → folate [cytosol] + H+ [cytosol]
   Genes: SLC46A1
   Evidence: PMID 19762432
   MetaNetX MNXR99612 Closed in the default model.

203. Folate Transport by Oat1
   AKG [cytosol] + folate [extracellular] + Na+ [extracellular] → AKG [extracellular] + folate [cytosol] + Na+ [cytosol]
   Genes: SLC22A6 Closed in the default model.

204. Transport of Glutarate, Extracellular, Antiport
   AKG [extracellular] + Glutarate [cytosol] → AKG [cytosol] + Glutarate [extracellular]
   Genes: SLC22A8 Closed in the default model.

205. MAR07797
   AKG [cytosol] → AKG [peroxisome]
   MetaNetX MNXR95663 Closed in the default model.

206. Transport of Kynurenic Acid
   AKG [cytosol] + 4-hydroxy-2-quinolinecarboxylic acid [extracellular] → 4-hydroxy-2-quinolinecarboxylic acid [cytosol] + AKG [extracellular]
   Genes: SLC22A8 or SLC22A6 Closed in the default model.

207. Transport of Kynurenic Acid
   4-hydroxy-2-quinolinecarboxylic acid [extracellular] ⇌ 4-hydroxy-2-quinolinecarboxylic acid [cytosol]

208. Transport by Oat1/Oat3 into Extracellular Space
   AKG [cytosol] + 5-hydroxytryptophol [extracellular] ⇌ 5-hydroxytryptophol [cytosol] + AKG [extracellular]
   Genes: SLC22A8 or SLC22A6
   Evidence: PMID 14737013

209. Folate Transport by Oats
   folate [extracellular] + sulfate [cytosol] → folate [cytosol] + sulfate [extracellular]
   Genes: SLC22A7 or SLC22A8 or SLC22A11 Closed in the default model.

210. MAR04946
   2 HCO3- [cytosol] + sulfate [extracellular] → 2 HCO3- [extracellular] + sulfate [cytosol]
   Genes: SLC26A3 or SLC26A8 or SLC26A1 or SLC26A7 or SLC26A2 or SLC26A9 or SLC26A11
   Evidence: PMID 12759755
   MetaNetX MNXR104463 Closed in the default model.

211. Transport of Phosphoenolpyruvate, EC 1.5.1.2
   HCO3- [extracellular] + PEP [cytosol] ⇌ HCO3- [cytosol] + PEP [extracellular]

212. MAR01900
   HCO3- [cytosol] + noradrenaline [extracellular] + S-glutathionyl-ethacrynic acid [cytosol] → HCO3- [extracellular] + noradrenaline [cytosol] + S-glutathionyl-ethacrynic acid [extracellular]
   Genes: SLC7A9 or SLCO1A2 or SLCO1B3
   Evidence: PMID 14579113
   MetaNetX MNXR106302 Closed in the default model.

213. Transport of Deoxycholate, Antiport with Bicarbonate
   3alpha,12alpha-dihydroxy-5beta-cholanate [cytosol] + HCO3- [extracellular] ⇌ HCO3- [cytosol] + 3alpha,12alpha-dihydroxy-5beta-cholanate [extracellular]
   Evidence: PMID 9334206

214. MAR01902
   HCO3- [cytosol] + serotonin [extracellular] + S-glutathionyl-2-4-dinitrobenzene [cytosol] → HCO3- [extracellular] + serotonin [cytosol] + S-glutathionyl-2-4-dinitrobenzene [extracellular]
   Genes: SLC7A9 or SLCO1A2 or SLCO1B3
   Evidence: PMID 14579113
   MetaNetX MNXR106304 Closed in the default model.

215. Transport of Taurodeoxycholate, Antiport with Bicarbonate
   HCO3- [extracellular] + taurodeoxycholate [cytosol] → HCO3- [cytosol] + taurodeoxycholate [extracellular]
   Evidence: PMID 9334206 Closed in the default model.

216. MAR01903
   HCO3- [cytosol] + serotonin [extracellular] + S-glutathionyl-ethacrynic acid [cytosol] → HCO3- [extracellular] + serotonin [cytosol] + S-glutathionyl-ethacrynic acid [extracellular]
   Genes: SLC7A9 or SLCO1A2 or SLCO1B3
   Evidence: PMID 14579113
   MetaNetX MNXR106305 Closed in the default model.

217. Transport of 5Beta-Cholestane-3Alpha, 7Alpha, 12Alpha, 24S, 25-Pentol, Atiport with Bicarbonate
   HCO3- [extracellular] + 5beta-cholestane-3alpha,7alpha,12alpha,24s,25-pentol [cytosol] → HCO3- [cytosol] + 5beta-cholestane-3alpha,7alpha,12alpha,24s,25-pentol [extracellular]
   Evidence: PMID 9334206 Closed in the default model.

218. MAR01904
   acetylcholine [extracellular] + glutathionyl-leukotriene C4 [cytosol] + HCO3- [cytosol] → acetylcholine [cytosol] + glutathionyl-leukotriene C4 [extracellular] + HCO3- [extracellular]
   Genes: SLC7A9 or SLCO1A2 or SLCO1B3
   Evidence: PMID 14579113
   MetaNetX MNXR106306 Closed in the default model.

219. MAR06245
   acetylcholine [cytosol] → acetylcholine [extracellular]
   Genes: SLC22A2 or SLC22A3 or SLC22A1
   Evidence: PMID 12883891
   MetaNetX MNXR95267 Closed in the default model.

220. MAR01905
   acetylcholine [extracellular] + HCO3- [cytosol] + S-glutathionyl-2-4-dinitrobenzene [cytosol] → acetylcholine [cytosol] + HCO3- [extracellular] + S-glutathionyl-2-4-dinitrobenzene [extracellular]
   Genes: SLC7A9 or SLCO1A2 or SLCO1B3
   Evidence: PMID 14579113
   MetaNetX MNXR106307 Closed in the default model.

221. MAR07681
   3 acetylcholine [cytosol] + 2 ATP [cytosol] + 2 H2O [cytosol] → 3 acetylcholine [extracellular] + 2 ADP [cytosol] + 2 H+ [cytosol] + 2 Pi [cytosol]
   Genes: SLC18A3
   MetaNetX MNXR95266 Closed in the default model.

222. MAR01906
   acetylcholine [extracellular] + HCO3- [cytosol] + S-glutathionyl-ethacrynic acid [cytosol] → acetylcholine [cytosol] + HCO3- [extracellular] + S-glutathionyl-ethacrynic acid [extracellular]
   Genes: SLC7A9 or SLCO1A2 or SLCO1B3
   Evidence: PMID 14579113
   MetaNetX MNXR106308 Closed in the default model.

223. MAR08363
   acetylcholine [cytosol] → acetylcholine [nucleus]
   MetaNetX MNXR95267 Closed in the default model.

224. Acetylcholine Secretion via Secretory Vesicle (ATP Driven)
   acetylcholine [cytosol] + ATP [cytosol] + H2O [cytosol] → acetylcholine [extracellular] + ADP [cytosol] + H+ [cytosol] + Pi [cytosol]
   Genes: SLC18A3
   Evidence: PMID 12827358, 15383652
   MetaNetX MNXR95266 Closed in the default model.

225. MAR06216
   acetylcholine [extracellular] + GSH [cytosol] + HCO3- [cytosol] → acetylcholine [cytosol] + GSH [extracellular] + HCO3- [extracellular]
   Genes: SLCO1A2 and SLCO1B3
   Evidence: PMID 14579113
   MetaNetX MNXR106208 Closed in the default model.

226. Malonate Transport, Antiport with Bicarbonate
   HCO3- [extracellular] + malonate [cytosol] → HCO3- [cytosol] + malonate [extracellular]
   Evidence: PMID 3627105 Closed in the default model.

227. MAR01907
   dopamine [extracellular] + glutathionyl-leukotriene C4 [cytosol] + HCO3- [cytosol] → dopamine [cytosol] + glutathionyl-leukotriene C4 [extracellular] + HCO3- [extracellular]
   Genes: SLC7A9 or SLCO1A2 or SLCO1B3
   Evidence: PMID 14579113
   MetaNetX MNXR106309 Closed in the default model.

228. MAR06732
   dopamine [cytosol] → dopamine [extracellular]
   Genes: SLC22A2 or SLC22A3 or SLC29A4 or SLC22A1
   Evidence: PMID 12883891
   MetaNetX MNXR97758 Closed in the default model.

229. MAR01908
   dopamine [extracellular] + HCO3- [cytosol] + S-glutathionyl-2-4-dinitrobenzene [cytosol] → dopamine [cytosol] + HCO3- [extracellular] + S-glutathionyl-2-4-dinitrobenzene [extracellular]
   Genes: SLC7A9 or SLCO1A2 or SLCO1B3
   Evidence: PMID 14579113
   MetaNetX MNXR106310 Closed in the default model.

230. MAR07636
   2 ATP [cytosol] + 3 dopamine [cytosol] + 2 H2O [cytosol] → 2 ADP [cytosol] + 3 dopamine [extracellular] + 2 H+ [cytosol] + 2 Pi [cytosol]
   Genes: SLC18A1 or SLC18A2
   MetaNetX MNXR97756

231. MAR01909
   dopamine [extracellular] + HCO3- [cytosol] + S-glutathionyl-ethacrynic acid [cytosol] → dopamine [cytosol] + HCO3- [extracellular] + S-glutathionyl-ethacrynic acid [extracellular]
   Genes: SLC7A9 or SLCO1A2 or SLCO1B3
   Evidence: PMID 14579113
   MetaNetX MNXR106311 Closed in the default model.

232. Secretion of Dopamine via Secretory Vesicle (ATP Driven), EC 2.1.1.6
   ATP [cytosol] + dopamine [cytosol] + H2O [cytosol] → ADP [cytosol] + dopamine [extracellular] + H+ [cytosol] + Pi [cytosol]
   Genes: SLC18A1 or SLC18A2
   Evidence: PMID 12827358, 15383652
   MetaNetX MNXR97756 Closed in the default model.

233. MAR06217
   dopamine [extracellular] + GSH [cytosol] + HCO3- [cytosol] → dopamine [cytosol] + GSH [extracellular] + HCO3- [extracellular]
   Genes: SLCO1A2 and SLCO1B3
   Evidence: PMID 14579113
   MetaNetX MNXR106209 Closed in the default model.

234. MAR06733
   dopamine [extracellular] + 2 Na+ [extracellular] → dopamine [cytosol] + 2 Na+ [cytosol]
   Genes: SLC6A2 or SLC6A3 Closed in the default model.

235. MAR09614
   dopamine [extracellular] + Na+ [extracellular] → dopamine [cytosol] + Na+ [cytosol]
   Genes: SLC6A3 Closed in the default model.

236. Dopa Transport by Ent4
   dopamine [extracellular] + H+ [extracellular] → dopamine [cytosol] + H+ [cytosol]
   Genes: SLC29A4 Closed in the default model.

237. MAR04433
   glutathionyl-leukotriene C4 [cytosol] + HCO3- [cytosol] + histamine [extracellular] → glutathionyl-leukotriene C4 [extracellular] + HCO3- [extracellular] + histamine [cytosol]
   Genes: SLCO1A2 and SLCO1B3
   Evidence: PMID 14579113
   MetaNetX MNXR106297 Closed in the default model.

238. MAR04999
   histamine [cytosol] → histamine [extracellular]
   Genes: SLC22A2 or SLC22A3 or SLC22A1
   Evidence: PMID 12883891
   MetaNetX MNXR100641 Closed in the default model.

239. MAR04434
   HCO3- [cytosol] + histamine [extracellular] + S-glutathionyl-2-4-dinitrobenzene [cytosol] → HCO3- [extracellular] + histamine [cytosol] + S-glutathionyl-2-4-dinitrobenzene [extracellular]
   Genes: SLCO1A2 and SLCO1B3
   Evidence: PMID 14579113
   MetaNetX MNXR106298 Closed in the default model.

240. MAR07633
   2 ATP [cytosol] + 2 H2O [cytosol] + 3 histamine [cytosol] → 2 ADP [cytosol] + 2 H+ [cytosol] + 3 histamine [extracellular] + 2 Pi [cytosol]
   Genes: SLC18A1 or SLC18A2
   MetaNetX MNXR100640

241. MAR04435
   HCO3- [cytosol] + histamine [extracellular] + S-glutathionyl-ethacrynic acid [cytosol] → HCO3- [extracellular] + histamine [cytosol] + S-glutathionyl-ethacrynic acid [extracellular]
   Genes: SLCO1A2 and SLCO1B3
   Evidence: PMID 14579113
   MetaNetX MNXR106299 Closed in the default model.

242. Histamine Secretion via Secretory Vesicle (ATP Driven), EC 2.7.1.1
   ATP [cytosol] + H2O [cytosol] + histamine [cytosol] → ADP [cytosol] + H+ [cytosol] + histamine [extracellular] + Pi [cytosol]
   Genes: SLC18A1 or SLC18A2
   Evidence: PMID 12827358, 15383652
   MetaNetX MNXR100640 Closed in the default model.

243. MAR04436
   GSH [cytosol] + HCO3- [cytosol] + histamine [extracellular] → GSH [extracellular] + HCO3- [extracellular] + histamine [cytosol]
   Genes: SLCO1A2 and SLCO1B3
   Evidence: PMID 14579113
   MetaNetX MNXR106205 Closed in the default model.

244. S-Adenosyl-L-Methionine:Histamine N-Tele-Methyltransferase, Extracellular
   histamine + SAM → H+ + SAH + N-methylhistamine  (extracellular)
   Genes: HNMT
   Evidence: PMID 12358773

245. MAR05432
   HCO3- [cytosol] + Na+ [cytosol] → HCO3- [extracellular] + Na+ [extracellular]
   Genes: SLC4A7
   MetaNetX MNXR100485 Closed in the default model.

246. MAR05448
   HCO3- [cytosol] + 2 Na+ [cytosol] → HCO3- [extracellular] + 2 Na+ [extracellular]
   Genes: SLC4A4 or SLC4A5
   Evidence: PMID 14722772
   MetaNetX MNXR100573 Closed in the default model.

247. MAR06061
   GSH [cytosol] + HCO3- [cytosol] + taurolithocholate [extracellular] → GSH [extracellular] + HCO3- [extracellular] + taurolithocholate [cytosol]
   Genes: SLCO1A2 and SLCO1B3
   Evidence: PMID 11076394, 11076396, 14579113
   MetaNetX MNXR106041 Closed in the default model.

248. Transprot of Taurolithocholate, Peroxisomal
   taurolithocholate [cytosol] → taurolithocholate [peroxisome] Closed in the default model.

249. MAR06062
   glycolithocholate [extracellular] + GSH [cytosol] + HCO3- [cytosol] → glycolithocholate [cytosol] + GSH [extracellular] + HCO3- [extracellular]
   Genes: SLCO1A2 and SLCO1B3
   Evidence: PMID 11076394, 11076396, 14579113
   MetaNetX MNXR106042 Closed in the default model.

250. MAR06063
   GSH [cytosol] + HCO3- [cytosol] + ursodeoxycholate [extracellular] → GSH [extracellular] + HCO3- [extracellular] + ursodeoxycholate [cytosol]
   Genes: SLCO1A2 and SLCO1B3
   Evidence: PMID 11076394, 11076396, 14579113
   MetaNetX MNXR106043 Closed in the default model.

251. Transport of Bile Acid, Ursodeoxycholate, Active Transport
   ATP [cytosol] + H2O [cytosol] + ursodeoxycholate [cytosol] → ADP [cytosol] + H+ [cytosol] + Pi [cytosol] + ursodeoxycholate [extracellular]
   Genes: ABCC2 or ABCB11 or ABCC3 or ABCC4
   Evidence: PMID 19498215 Closed in the default model.

252. MAR06078
   HCO3- [cytosol] + S-glutathionyl-2-4-dinitrobenzene [cytosol] + ursodeoxycholate [extracellular] → HCO3- [extracellular] + S-glutathionyl-2-4-dinitrobenzene [extracellular] + ursodeoxycholate [cytosol]
   Genes: SLCO1A2 and SLCO1B3
   Evidence: PMID 11076394, 11076396, 14579113
   MetaNetX MNXR106073 Closed in the default model.

253. MAR06079
   HCO3- [cytosol] + S-glutathionyl-ethacrynic acid [cytosol] + ursodeoxycholate [extracellular] → HCO3- [extracellular] + S-glutathionyl-ethacrynic acid [extracellular] + ursodeoxycholate [cytosol]
   Genes: SLCO1A2 and SLCO1B3
   Evidence: PMID 11076394, 11076396, 14579113
   MetaNetX MNXR106074 Closed in the default model.

254. Ursodeoxycholic acid transport via bicarbonate countertransport
   HCO3- [cytosol] + ursodeoxycholate [extracellular] → HCO3- [extracellular] + ursodeoxycholate [cytosol]
   Genes: SLCO1B3 or SLCO1B1 or SLC51A or SLC51B
   Evidence: PMID 25210150, 26579438 Closed in the default model.

255. Ursodeoxycholic acid transport via sodium cotransport
   2 Na+ [extracellular] + ursodeoxycholate [extracellular] → 2 Na+ [cytosol] + ursodeoxycholate [cytosol]
   Genes: SLC10A1 or SLC10A2
   Evidence: PMID 25210150, 26579438 Closed in the default model.

256. MAR06064
   GSH [cytosol] + HCO3- [cytosol] + tauroursodeoxycholate [extracellular] → GSH [extracellular] + HCO3- [extracellular] + tauroursodeoxycholate [cytosol]
   Genes: SLCO1A2 and SLCO1B3
   Evidence: PMID 11076394, 11076396, 14579113
   MetaNetX MNXR106044 Closed in the default model.

257. MAR06065
   glycoursodeoxycholate [extracellular] + GSH [cytosol] + HCO3- [cytosol] → glycoursodeoxycholate [cytosol] + GSH [extracellular] + HCO3- [extracellular]
   Genes: SLCO1A2 and SLCO1B3
   Evidence: PMID 11076394, 11076396, 14579113
   MetaNetX MNXR106045 Closed in the default model.

258. MAR06066
   GSH [cytosol] + HCO3- [cytosol] + sulfoglycolithocholate [extracellular] → GSH [extracellular] + HCO3- [extracellular] + sulfoglycolithocholate [cytosol]
   Genes: SLCO1A2 and SLCO1B3
   Evidence: PMID 11076394, 11076396, 14579113
   MetaNetX MNXR106046 Closed in the default model.

259. MAR06067
   GSH [cytosol] + HCO3- [cytosol] + sulfotaurolithocholate [extracellular] → GSH [extracellular] + HCO3- [extracellular] + sulfotaurolithocholate [cytosol]
   Genes: SLCO1A2 and SLCO1B3
   Evidence: PMID 11076394, 11076396, 14579113
   MetaNetX MNXR106047 Closed in the default model.

260. MAR06392
   ATP [cytosol] + H2O [cytosol] + sulfotaurolithocholate [cytosol] → ADP [cytosol] + H+ [cytosol] + Pi [cytosol] + sulfotaurolithocholate [extracellular]
   Genes: ABCC1
   Evidence: PMID 17404808
   MetaNetX MNXR106316

261. MAR06090
   HCO3- [cytosol] + S-glutathionyl-2-4-dinitrobenzene [cytosol] + sulfotaurolithocholate [extracellular] → HCO3- [extracellular] + S-glutathionyl-2-4-dinitrobenzene [extracellular] + sulfotaurolithocholate [cytosol]
   Genes: SLCO1A2 and SLCO1B3
   Evidence: PMID 11076394, 11076396, 14579113
   MetaNetX MNXR106085 Closed in the default model.

262. MAR06091
   HCO3- [cytosol] + S-glutathionyl-ethacrynic acid [cytosol] + sulfotaurolithocholate [extracellular] → HCO3- [extracellular] + S-glutathionyl-ethacrynic acid [extracellular] + sulfotaurolithocholate [cytosol]
   Genes: SLCO1A2 and SLCO1B3
   Evidence: PMID 11076394, 11076396, 14579113
   MetaNetX MNXR106086 Closed in the default model.

263. MAR09621
   Na+ [extracellular] + sulfotaurolithocholate [extracellular] → Na+ [cytosol] + sulfotaurolithocholate [cytosol]
   Genes: SLC10A6

264. MAR06069
   HCO3- [cytosol] + lithocholate [extracellular] + S-glutathionyl-2-4-dinitrobenzene [cytosol] → HCO3- [extracellular] + lithocholate [cytosol] + S-glutathionyl-2-4-dinitrobenzene [extracellular]
   Genes: SLCO1A2 and SLCO1B3
   Evidence: PMID 11076394, 11076396, 14579113
   MetaNetX MNXR106064 Closed in the default model.

265. Transport of Lithocholate, Active Transport, EC 6.3.2.11
   ATP [cytosol] + H2O [cytosol] + lithocholate [cytosol] → ADP [cytosol] + H+ [cytosol] + lithocholate [extracellular] + Pi [cytosol]
   Genes: ABCB11 or ABCC3 or ABCC11
   Evidence: PMID 19498215 Closed in the default model.

266. MAR06070
   HCO3- [cytosol] + lithocholate [extracellular] + S-glutathionyl-ethacrynic acid [cytosol] → HCO3- [extracellular] + lithocholate [cytosol] + S-glutathionyl-ethacrynic acid [extracellular]
   Genes: SLCO1A2 and SLCO1B3
   Evidence: PMID 11076394, 11076396, 14579113
   MetaNetX MNXR106065 Closed in the default model.

267. Transport of Lithocholate, Sodium Symport
   lithocholate [cytosol] + Na+ [cytosol] → lithocholate [extracellular] + Na+ [extracellular]
   Genes: SLC10A1
   Evidence: PMID 19498215 Closed in the default model.

268. MAR06072
   HCO3- [cytosol] + S-glutathionyl-2-4-dinitrobenzene [cytosol] + taurolithocholate [extracellular] → HCO3- [extracellular] + S-glutathionyl-2-4-dinitrobenzene [extracellular] + taurolithocholate [cytosol]
   Genes: SLCO1A2 and SLCO1B3
   Evidence: PMID 11076394, 11076396, 14579113
   MetaNetX MNXR106067 Closed in the default model.

269. MAR06073
   HCO3- [cytosol] + S-glutathionyl-ethacrynic acid [cytosol] + taurolithocholate [extracellular] → HCO3- [extracellular] + S-glutathionyl-ethacrynic acid [extracellular] + taurolithocholate [cytosol]
   Genes: SLCO1A2 and SLCO1B3
   Evidence: PMID 11076394, 11076396, 14579113
   MetaNetX MNXR106068 Closed in the default model.

270. MAR06075
   glycolithocholate [extracellular] + HCO3- [cytosol] + S-glutathionyl-2-4-dinitrobenzene [cytosol] → glycolithocholate [cytosol] + HCO3- [extracellular] + S-glutathionyl-2-4-dinitrobenzene [extracellular]
   Genes: SLCO1A2 and SLCO1B3
   Evidence: PMID 11076394, 11076396, 14579113
   MetaNetX MNXR106070 Closed in the default model.

271. MAR06076
   glycolithocholate [extracellular] + HCO3- [cytosol] + S-glutathionyl-ethacrynic acid [cytosol] → glycolithocholate [cytosol] + HCO3- [extracellular] + S-glutathionyl-ethacrynic acid [extracellular]
   Genes: SLCO1A2 and SLCO1B3
   Evidence: PMID 11076394, 11076396, 14579113
   MetaNetX MNXR106071 Closed in the default model.

272. MAR06081
   HCO3- [cytosol] + S-glutathionyl-2-4-dinitrobenzene [cytosol] + tauroursodeoxycholate [extracellular] → HCO3- [extracellular] + S-glutathionyl-2-4-dinitrobenzene [extracellular] + tauroursodeoxycholate [cytosol]
   Genes: SLCO1A2 and SLCO1B3
   Evidence: PMID 11076394, 11076396, 14579113
   MetaNetX MNXR106076 Closed in the default model.

273. MAR06082
   HCO3- [cytosol] + S-glutathionyl-ethacrynic acid [cytosol] + tauroursodeoxycholate [extracellular] → HCO3- [extracellular] + S-glutathionyl-ethacrynic acid [extracellular] + tauroursodeoxycholate [cytosol]
   Genes: SLCO1A2 and SLCO1B3
   Evidence: PMID 11076394, 11076396, 14579113
   MetaNetX MNXR106077 Closed in the default model.

274. MAR06084
   glycoursodeoxycholate [extracellular] + HCO3- [cytosol] + S-glutathionyl-2-4-dinitrobenzene [cytosol] → glycoursodeoxycholate [cytosol] + HCO3- [extracellular] + S-glutathionyl-2-4-dinitrobenzene [extracellular]
   Genes: SLCO1A2 and SLCO1B3
   Evidence: PMID 11076394, 11076396, 14579113
   MetaNetX MNXR106079 Closed in the default model.

275. MAR06085
   glycoursodeoxycholate [extracellular] + HCO3- [cytosol] + S-glutathionyl-ethacrynic acid [cytosol] → glycoursodeoxycholate [cytosol] + HCO3- [extracellular] + S-glutathionyl-ethacrynic acid [extracellular]
   Genes: SLCO1A2 and SLCO1B3
   Evidence: PMID 11076394, 11076396, 14579113
   MetaNetX MNXR106080 Closed in the default model.

276. MAR06087
   HCO3- [cytosol] + S-glutathionyl-2-4-dinitrobenzene [cytosol] + sulfoglycolithocholate [extracellular] → HCO3- [extracellular] + S-glutathionyl-2-4-dinitrobenzene [extracellular] + sulfoglycolithocholate [cytosol]
   Genes: SLCO1A2 and SLCO1B3
   Evidence: PMID 11076394, 11076396, 14579113
   MetaNetX MNXR106082 Closed in the default model.

277. MAR06088
   HCO3- [cytosol] + S-glutathionyl-ethacrynic acid [cytosol] + sulfoglycolithocholate [extracellular] → HCO3- [extracellular] + S-glutathionyl-ethacrynic acid [extracellular] + sulfoglycolithocholate [cytosol]
   Genes: SLCO1A2 and SLCO1B3
   Evidence: PMID 11076394, 11076396, 14579113
   MetaNetX MNXR106083 Closed in the default model.

278. MAR06093
   HCO3- [cytosol] + S-glutathionyl-2-4-dinitrobenzene [cytosol] + sulfochenodeoxycholate [extracellular] → HCO3- [extracellular] + S-glutathionyl-2-4-dinitrobenzene [extracellular] + sulfochenodeoxycholate [cytosol]
   Genes: SLCO1A2 and SLCO1B3
   Evidence: PMID 11076394, 11076396, 14579113
   MetaNetX MNXR106088 Closed in the default model.

279. Transport of Bile Acid, Sulfochenodeoxycholate, Active Transport
   ATP [cytosol] + H2O [cytosol] + sulfochenodeoxycholate [cytosol] → ADP [cytosol] + H+ [cytosol] + Pi [cytosol] + sulfochenodeoxycholate [extracellular]
   Genes: ABCC2 or ABCC3 or ABCG2 or ABCC4
   Evidence: PMID 19498215 Closed in the default model.

280. MAR05439
   2 Na+ [extracellular] + sulfochenodeoxycholate [extracellular] → 2 Na+ [cytosol] + sulfochenodeoxycholate [cytosol]
   Genes: SLC10A1 or SLC10A2
   Evidence: PMID 11076396, 11819755, 17404808, 6384004
   MetaNetX MNXR105485 Closed in the default model.

281. MAR06094
   HCO3- [cytosol] + S-glutathionyl-ethacrynic acid [cytosol] + sulfochenodeoxycholate [extracellular] → HCO3- [extracellular] + S-glutathionyl-ethacrynic acid [extracellular] + sulfochenodeoxycholate [cytosol]
   Genes: SLCO1A2 and SLCO1B3
   Evidence: PMID 11076394, 11076396, 14579113
   MetaNetX MNXR106089 Closed in the default model.

282. Chenodeoxycholic acid 3-sulfate transport via bicarbonate countertransport
   HCO3- [cytosol] + sulfochenodeoxycholate [extracellular] → HCO3- [extracellular] + sulfochenodeoxycholate [cytosol]
   Genes: SLCO1B3 or SLCO1B1
   Evidence: PMID 19131563 Closed in the default model.

283. MAR06096
   HCO3- [cytosol] + thyroxine [extracellular] → HCO3- [extracellular] + thyroxine [cytosol]
   Genes: SLCO1A2 or SLCO4A1 or SLCO1B1 or SLCO1C1
   MetaNetX MNXR104855 Closed in the default model.

284. MAR06055
   thyroxine [cytosol] → thyroxine [extracellular]
   Genes: SLCO4A1 or SLCO1B1 or SLCO1C1 or SLC16A2 or SLCO3A1
   Evidence: PMID 12883891, 12856180, 11023036, 1554704, 18021224, 4553030, 793184, 8725559, 8781017, 12739169
   MetaNetX MNXR104856 Closed in the default model.

285. MAR06097
   GSH [cytosol] + HCO3- [cytosol] + thyroxine [extracellular] → GSH [extracellular] + HCO3- [extracellular] + thyroxine [cytosol]
   Genes: SLCO1A2 and SLCO1B3
   Evidence: PMID 11076394, 11076396, 14579113
   MetaNetX MNXR106091 Closed in the default model.

286. MAR06112
   HCO3- [cytosol] + S-glutathionyl-2-4-dinitrobenzene [cytosol] + thyroxine [extracellular] → HCO3- [extracellular] + S-glutathionyl-2-4-dinitrobenzene [extracellular] + thyroxine [cytosol]
   Genes: SLCO1A2 and SLCO1B3
   Evidence: PMID 14579113, 11076396
   MetaNetX MNXR106104 Closed in the default model.

287. MAR06113
   HCO3- [cytosol] + S-glutathionyl-ethacrynic acid [cytosol] + thyroxine [extracellular] → HCO3- [extracellular] + S-glutathionyl-ethacrynic acid [extracellular] + thyroxine [cytosol]
   Genes: SLCO1A2 and SLCO1B3
   Evidence: PMID 14579113, 11076396
   MetaNetX MNXR106105 Closed in the default model.

288. MAR06098
   HCO3- [cytosol] + triiodothyronine [extracellular] → HCO3- [extracellular] + triiodothyronine [cytosol]
   Genes: SLCO1A2 or SLCO4A1 or SLCO1B3 or SLCO1B1 or SLCO1C1
   MetaNetX MNXR104938 Closed in the default model.

289. MAR06056
   triiodothyronine [cytosol] → triiodothyronine [extracellular]
   Genes: SLC16A2
   Evidence: PMID 12883891, 12856180, 11023036, 1554704, 18021224, 4553030, 793184, 8725559, 8781017, 12739169
   MetaNetX MNXR104939 Closed in the default model.

290. MAR06099
   GSH [cytosol] + HCO3- [cytosol] + triiodothyronine [extracellular] → GSH [extracellular] + HCO3- [extracellular] + triiodothyronine [cytosol]
   Genes: SLCO1A2 and SLCO1B3
   Evidence: PMID 11076394, 11076396, 14579113
   MetaNetX MNXR106092 Closed in the default model.

291. MAR06797
   triiodothyronine [cytosol] → triiodothyronine [endoplasmic reticulum] Closed in the default model.

292. MAR06115
   HCO3- [cytosol] + S-glutathionyl-2-4-dinitrobenzene [cytosol] + triiodothyronine [extracellular] → HCO3- [extracellular] + S-glutathionyl-2-4-dinitrobenzene [extracellular] + triiodothyronine [cytosol]
   Genes: SLCO1A2 and SLCO1B3
   Evidence: PMID 14579113, 11076396
   MetaNetX MNXR106107 Closed in the default model.

293. MAR06116
   HCO3- [cytosol] + S-glutathionyl-ethacrynic acid [cytosol] + triiodothyronine [extracellular] → HCO3- [extracellular] + S-glutathionyl-ethacrynic acid [extracellular] + triiodothyronine [cytosol]
   Genes: SLCO1A2 and SLCO1B3
   Evidence: PMID 14579113, 11076396
   MetaNetX MNXR106108 Closed in the default model.

294. MAR06100
   GSH [cytosol] + HCO3- [cytosol] + reverse triiodthyronine [extracellular] → GSH [extracellular] + HCO3- [extracellular] + reverse triiodthyronine [cytosol]
   Genes: SLCO1A2 and SLCO1B3
   Evidence: PMID 11076394, 11076396, 14579113
   MetaNetX MNXR106093 Closed in the default model.

295. MAR06257
   reverse triiodthyronine [cytosol] ⇌ reverse triiodthyronine [extracellular]
   Genes: SLCO4A1 or SLCO1B1 or SLCO1C1
   Evidence: PMID 12883891, 12856180, 11023036, 1554704, 18021224, 4553030, 793184, 8725559, 8781017, 12739169
   MetaNetX MNXR106237

296. MAR06117
   glutathionyl-leukotriene C4 [cytosol] + HCO3- [cytosol] + reverse triiodthyronine [extracellular] → glutathionyl-leukotriene C4 [extracellular] + HCO3- [extracellular] + reverse triiodthyronine [cytosol]
   Genes: SLCO1A2 and SLCO1B3
   Evidence: PMID 14579113, 11076396
   MetaNetX MNXR106109 Closed in the default model.

297. MAR06118
   HCO3- [cytosol] + reverse triiodthyronine [extracellular] + S-glutathionyl-2-4-dinitrobenzene [cytosol] → HCO3- [extracellular] + reverse triiodthyronine [cytosol] + S-glutathionyl-2-4-dinitrobenzene [extracellular]
   Genes: SLCO1A2 and SLCO1B3
   Evidence: PMID 14579113, 11076396
   MetaNetX MNXR106110 Closed in the default model.

298. MAR06119
   HCO3- [cytosol] + reverse triiodthyronine [extracellular] + S-glutathionyl-ethacrynic acid [cytosol] → HCO3- [extracellular] + reverse triiodthyronine [cytosol] + S-glutathionyl-ethacrynic acid [extracellular]
   Genes: SLCO1A2 and SLCO1B3
   Evidence: PMID 14579113, 11076396
   MetaNetX MNXR106111 Closed in the default model.

299. MAR06101
   HCO3- [cytosol] + prostaglandin E2 [extracellular] → HCO3- [extracellular] + prostaglandin E2 [cytosol]
   Genes: SLCO1A2 or SLCO4A1 or SLCO2A1 or SLCO3A1
   MetaNetX MNXR103201

300. MAR08935
   ATP [cytosol] + H2O [cytosol] + prostaglandin E2 [cytosol] → ADP [cytosol] + H+ [cytosol] + Pi [cytosol] + prostaglandin E2 [extracellular]
   Genes: ABCC4
   MetaNetX MNXR103203 Closed in the default model.

Subsystem: Transport reactions